Transport in Escherichia coli K-12
Subsystem of Escherichia_coli_K12_SEED_model (yw595/SEED), a genome-scale metabolic model of Escherichia coli K-12. It holds 192 reactions and 205 genes.
The model file names no subsystems; reactions are grouped by the subsystem or pathway that their identifiers have in BiGG, VMH, KEGG or MetaCyc, so a group may be only a fragment of its pathway.

1. cytochrome oxidase bd (ubiquinol-8: 2 protons)
   0.5 O2 [cytosol] + 2 H+ [cytosol] + Ubiquinol-8 [cytosol] => H2O [cytosol] + 2 H+ [extracellular] + Ubiquinone-8 [cytosol]
   Genes: peg.725andpeg.726

2. cytochrome oxidase bo3 (ubiquinol-8: 2.5 protons)
   0.5 O2 [cytosol] + 2.5 H+ [cytosol] + Ubiquinol-8 [cytosol] => H2O [cytosol] + 2.5 H+ [extracellular] + Ubiquinone-8 [cytosol]
   Genes: ((peg.426andpeg.427)andpeg.428)andpeg.429

3. Glucose dehydrogenase (ubiquinone-8 as acceptor)
   H2O [extracellular] + D-Glucose [extracellular] + Ubiquinone-8 [cytosol] => H+ [extracellular] + GLCN [extracellular] + Ubiquinol-8 [cytosol]
   Genes: peg.124

4. D-gluconate transport via proton symport
   H+ [extracellular] + GLCN [extracellular] <=> H+ [cytosol] + GLCN [cytosol]
   Genes: (peg.4175orpeg.4231)orpeg.3350

5. hydrogenase (ubiquinone-8: 2 protons), EC 1.18.99.1
   2 H+ [cytosol] + H2 [cytosol] + Ubiquinone-8 [cytosol] => 2 H+ [extracellular] + Ubiquinol-8 [cytosol]
   Genes: (((peg.956andpeg.957)andpeg.958)or(peg.2944andpeg.2947))or(((((peg.2674andpeg.2675)andpeg.2676)andpeg.2677)andpeg.2678)andpeg.2679)

6. Nitrate reductase (Ubiquinol-8), EC 1.7.99.4
   2 H+ [cytosol] + Nitrate [cytosol] + Ubiquinol-8 [cytosol] => H2O [cytosol] + 2 H+ [extracellular] + Nitrite [cytosol] + Ubiquinone-8 [cytosol]
   Genes: ((peg.1213andpeg.1214)andpeg.1215)andpeg.1216

7. nitrite transport in via proton symport
   H+ [extracellular] + Nitrite [extracellular] <=> H+ [cytosol] + Nitrite [cytosol]
   Genes: peg.1212orpeg.1455

8. NADH dehydrogenase (ubiquinone-8 & 3.5 protons), EC 1.6.5.3
   NADH [cytosol] + 4.5 H+ [cytosol] + Ubiquinone-8 [cytosol] => NAD [cytosol] + 3.5 H+ [extracellular] + Ubiquinol-8 [cytosol]
   Genes: (((((((((((peg.2250andpeg.2251)andpeg.2252)andpeg.2253)andpeg.2254)andpeg.2255)andpeg.2256)andpeg.2257)andpeg.2258)andpeg.2259)andpeg.2260)andpeg.2261)andpeg.2262

9. NAD(P) transhydrogenase, EC 1.6.1.1
   NADH [cytosol] + NADP [cytosol] + 2 H+ [extracellular] => NAD [cytosol] + NADPH [cytosol] + 2 H+ [cytosol]
   Genes: peg.1588andpeg.1589

10. allantoin transport in via proton symport
   H+ [extracellular] + Allantoin [extracellular] <=> H+ [cytosol] + Allantoin [cytosol]
   Genes: peg.507

11. acetoacetate transport via proton symport
   H+ [extracellular] + Acetoacetate [extracellular] <=> H+ [cytosol] + Acetoacetate [cytosol]
   Genes: peg.2198

12. butanoate transport in via proton symport
   H+ [extracellular] + Butyrate [extracellular] <=> H+ [cytosol] + Butyrate [cytosol]
   Genes: peg.2198

13. Cyanate transport via proton symport
   H+ [extracellular] + Cyanate [extracellular] => H+ [cytosol] + Cyanate [cytosol]
   Genes: peg.338

14. galactarate transport in via proton symport, EC 2.A.3.1.-
   H+ [extracellular] + D-Mucic acid [extracellular] <=> H+ [cytosol] + D-Mucic acid [cytosol]
   Genes: peg.3072

15. glucarate transport in via proton symport, EC 2.A.3.1.-
   H+ [extracellular] + D-Glucarate [extracellular] <=> H+ [cytosol] + D-Glucarate [cytosol]
   Genes: peg.3072orpeg.2745

16. 3-phenylpropionate transport via proton symport, reversible
   H+ [extracellular] + Phenylpropanoate [extracellular] <=> H+ [cytosol] + Phenylpropanoate [cytosol]
   Genes: peg.2506

17. 3-(3-hydroxyphenyl)propionate transport via proton symport, reversible
   H+ [extracellular] + Dihydro-3-coumaric acid [extracellular] <=> H+ [cytosol] + Dihydro-3-coumaric acid [cytosol]
   Genes: peg.350

18. 3-hydroxycinnamic acid transport via proton symport, reversible
   H+ [extracellular] + 3-Coumaric acid [extracellular] <=> H+ [cytosol] + 3-Coumaric acid [cytosol]
   Genes: peg.350

19. L-alanine transport in via proton symport
   L-Alanine [extracellular] + H+ [extracellular] <=> L-Alanine [cytosol] + H+ [cytosol]
   Genes: peg.7orpeg.4118

20. Uracil ion-coupled transport, EC 2.A.40.-.-
   H+ [extracellular] + Uracil [extracellular] <=> H+ [cytosol] + Uracil [cytosol]
   Genes: (peg.994) or (peg.2466)

21. betaine (glycine betaine) transport in/out via proton symport, EC 2.A.1.6.-
   H+ [extracellular] + BET [extracellular] <=> H+ [cytosol] + BET [cytosol]
   Genes: peg.1784

22. Choline-ABC transport
   H2O [cytosol] + ATP [cytosol] + Choline [extracellular] => ADP [cytosol] + Phosphate [cytosol] + H+ [cytosol] + Choline [cytosol]
   Genes: ((peg.2102andpeg.2103)andpeg.2104)andpeg.2105

23. choline transport via proton symport
   H+ [extracellular] + Choline [extracellular] <=> H+ [cytosol] + Choline [cytosol]
   Genes: peg.311orpeg.1784

24. Betaine-ABC transport, EC 3.A.1.12.-
   H2O [cytosol] + ATP [cytosol] + BET [extracellular] => ADP [cytosol] + Phosphate [cytosol] + H+ [cytosol] + BET [cytosol]
   Genes: ((peg.2102andpeg.2103)andpeg.2104)andpeg.2105

25. Guanine ion-coupled transport
   H+ [extracellular] + Guanine [extracellular] => H+ [cytosol] + Guanine [cytosol]
   Genes: peg.3590

26. Guanine transport
   Guanine [extracellular] <=> Guanine [cytosol]
   Genes: unknown gene

27. Xanthine ion-coupled transport, EC 2.A.40.-.-
   H+ [extracellular] + XAN [extracellular] => H+ [cytosol] + XAN [cytosol]
   Genes: peg.3590

28. xanthine reversible transport
   XAN [extracellular] <=> XAN [cytosol]
   Genes: unknown gene

29. S-Propane-1,2-diol facilitated transport
   1,2-Propanediol [extracellular] <=> 1,2-Propanediol [cytosol]
   Genes: unknown gene

30. NMN transport via NMN glycohydrolase, EC 3.2.2.14
   H2O [cytosol] + Nicotinamide ribonucleotide [extracellular] => H+ [cytosol] + ribose-5-phosphate [cytosol] + Nicotinamide [cytosol]
   Genes: unknown gene

31. acetaldehyde reversible transport
   Acetaldehyde [extracellular] <=> Acetaldehyde [cytosol]
   Genes: unknown gene

32. Hypoxanthine transport
   HYXN [extracellular] <=> HYXN [cytosol]
   Genes: unknown gene

33. NACUP
   Niacin [extracellular] => Niacin [cytosol]
   Genes: unknown gene

34. L-asparagine transport via ABC system, EC 3.6.3.21
   H2O [cytosol] + ATP [cytosol] + L-Asparagine [extracellular] => ADP [cytosol] + Phosphate [cytosol] + H+ [cytosol] + L-Asparagine [cytosol]
   Genes: unknown gene

35. L-asparagine transport in via proton symport
   H+ [extracellular] + L-Asparagine [extracellular] <=> H+ [cytosol] + L-Asparagine [cytosol]
   Genes: unknown gene

36. M-diaminopimelic acid ABC transport, EC 7.4.2.-
   H2O [cytosol] + ATP [cytosol] + meso-2,6-Diaminopimelate [extracellular] => ADP [cytosol] + Phosphate [cytosol] + H+ [cytosol] + meso-2,6-Diaminopimelate [cytosol]
   Genes: unknown gene

37. Cysteine uptake, EC 3.6.3.21
   H2O [cytosol] + ATP [cytosol] + L-Cysteine [extracellular] => ADP [cytosol] + Phosphate [cytosol] + H+ [cytosol] + L-Cysteine [cytosol]
   Genes: unknown gene

38. acetate transport in/out via proton symport, EC 2.A.1.13.-
   Acetate [extracellular] + H+ [extracellular] <=> Acetate [cytosol] + H+ [cytosol]
   Genes: unknown gene

39. ethanol reversible transport via proton symport
   H+ [extracellular] + Ethanol [extracellular] <=> H+ [cytosol] + Ethanol [cytosol]
   Genes: unknown gene

40. Pyruvate transport via proton symport
   Pyruvate [extracellular] + H+ [extracellular] <=> Pyruvate [cytosol] + H+ [cytosol]
   Genes: unknown gene

41. O2 transport via diffusion
   O2 [extracellular] <=> O2 [cytosol]
   Genes: unknown gene

42. CO2 transport via diffusion
   CO2 [extracellular] <=> CO2 [cytosol]
   Genes: unknown gene

43. H2Ot5
   H2O [extracellular] <=> H2O [cytosol]
   Genes: unknown gene

44. Dihydroxyacetone transport via facilitated diffusion
   Glycerone [extracellular] <=> Glycerone [cytosol]
   Genes: unknown gene

45. Ammonia transport via diffusion
   NH3 [extracellular] <=> NH3 [cytosol]
   Genes: unknown gene

46. L-arabinose transport via proton symport
   H+ [extracellular] + L-Arabinose [extracellular] <=> H+ [cytosol] + L-Arabinose [cytosol]
   Genes: peg.2794

47. L-Arabinose-ABC transport
   H2O [cytosol] + ATP [cytosol] + L-Arabinose [extracellular] => ADP [cytosol] + Phosphate [cytosol] + H+ [cytosol] + L-Arabinose [cytosol]
   Genes: (peg.1884andpeg.1883)and(peg.1881andpeg.1882)

48. HISt2
   H+ [extracellular] + L-Histidine [extracellular] <=> H+ [cytosol] + L-Histidine [cytosol]
   Genes: peg.112

49. PHEt6, EC 2.A.3.1.-
   L-Phenylalanine [extracellular] + H+ [extracellular] <=> L-Phenylalanine [cytosol] + H+ [cytosol]
   Genes: peg.112orpeg.574

50. Branched chain amino acid:H+ symporter (Leucine)
   H+ [extracellular] + L-Leucine [extracellular] <=> H+ [cytosol] + L-Leucine [cytosol]
   Genes: peg.398

51. L-valine transport in via proton symport
   H+ [extracellular] + L-Valine [extracellular] <=> H+ [cytosol] + L-Valine [cytosol]
   Genes: peg.398

52. Branched chain amino acid:H+ symporter (Isoleucine)
   H+ [extracellular] + L-Isoleucine [extracellular] <=> H+ [cytosol] + L-Isoleucine [cytosol]
   Genes: peg.398

53. Cob(1)alamin transport via ABC system, EC 3.6.3.33
   H2O [cytosol] + ATP [cytosol] + Cbl [extracellular] => ADP [cytosol] + Phosphate [cytosol] + H+ [cytosol] + Cbl [cytosol]
   Genes: ((peg.3886andpeg.1695)andpeg.1693)andpeg.159

54. Lysine/Cadaverine antiporter
   L-Lysine [extracellular] + H+ [extracellular] + Cadaverine [cytosol] => L-Lysine [cytosol] + H+ [cytosol] + Cadaverine [extracellular]
   Genes: peg.4044

55. L-lysine reversible transport via proton symport
   L-Lysine [extracellular] + H+ [extracellular] <=> L-Lysine [cytosol] + H+ [cytosol]
   Genes: peg.2131

56. cytosine transport in via proton symport
   H+ [extracellular] + Cytosine [extracellular] => H+ [cytosol] + Cytosine [cytosol]
   Genes: peg.333

57. maltose transport via PEP:Pyr PTS
   Phosphoenolpyruvate [cytosol] + Maltose [extracellular] => Pyruvate [cytosol] + maltose-6-phosphate [cytosol]
   Genes: (((peg.2385andpeg.3945)andpeg.1607)andpeg.2383)andpeg.2384

58. N-Acetyl-D-glucosamine transport via PEP:Pyr PTS
   Phosphoenolpyruvate [cytosol] + N-Acetyl-D-glucosamine [extracellular] => Pyruvate [cytosol] + N-Acetyl-D-glucosamine 6-phosphate [cytosol]
   Genes: ((peg.669andpeg.2383)andpeg.2384)or(((peg.2385andpeg.1086)andpeg.2383)andpeg.2384)

59. D-alanine transport in via proton symport, EC 2.A.3.1.-
   H+ [extracellular] + D-Alanine [extracellular] <=> H+ [cytosol] + D-Alanine [cytosol]
   Genes: peg.4118

60. D-serine transport in/out via proton symport, EC 2.A.3.1.-
   H+ [extracellular] + D-Serine [extracellular] <=> H+ [cytosol] + D-Serine [cytosol]
   Genes: peg.4118

61. glycine transport in/out via proton symport, EC 2.A.3.1.-
   Glycine [extracellular] + H+ [extracellular] <=> Glycine [cytosol] + H+ [cytosol]
   Genes: (peg.4118orpeg.1784)orpeg.7

62. Sulfate-ABC transport, EC 3.6.3.25
   H2O [cytosol] + ATP [cytosol] + Sulfate [extracellular] => ADP [cytosol] + Phosphate [cytosol] + Sulfate [cytosol] + H+ [cytosol]
   Genes: ((((peg.2390andpeg.2392)andpeg.2391)andpeg.2381)andpeg.3836)or(((peg.2390andpeg.2393)andpeg.2392)andpeg.2391)

63. Aspartate transport via proton symport (2 H)
   L-Aspartate [extracellular] + 2 H+ [extracellular] => L-Aspartate [cytosol] + 2 H+ [cytosol]
   Genes: peg.3461

64. Fumarate transport via proton symport (2 H)
   2 H+ [extracellular] + Fumarate [extracellular] => 2 H+ [cytosol] + Fumarate [cytosol]
   Genes: peg.3461

65. succinate:fumarate antiporter
   Succinate [cytosol] + Fumarate [extracellular] <=> Succinate [extracellular] + Fumarate [cytosol]
   Genes: (peg.4049orpeg.4035)orpeg.622

66. Tartrate/succinate antiporter
   Succinate [cytosol] + Tartrate [extracellular] <=> Succinate [extracellular] + Tartrate [cytosol]
   Genes: peg.3011

67. Succinate transport via ABC system
   H2O [cytosol] + ATP [cytosol] + Succinate [extracellular] => ADP [cytosol] + Phosphate [cytosol] + Succinate [cytosol] + H+ [cytosol]
   Genes: peg.3513

68. Citrate transport via succinate antiport
   Succinate [cytosol] + Citrate [extracellular] => Succinate [extracellular] + Citrate [cytosol]
   Genes: peg.613

69. succinate transport via proton symport (2 H)
   Succinate [extracellular] + 2 H+ [extracellular] => Succinate [cytosol] + 2 H+ [cytosol]
   Genes: peg.3461

70. succinate transporter in/out via proton symport, EC 2.A.56.-.-
   Succinate [cytosol] + H+ [cytosol] => Succinate [extracellular] + H+ [extracellular]
   Genes: peg.622

71. Succintate transport via proton symport (3 H)
   Succinate [extracellular] + 3 H+ [extracellular] => Succinate [cytosol] + 3 H+ [cytosol]
   Genes: peg.4049orpeg.4035

72. Malate transport via proton symport (2 H)
   2 H+ [extracellular] + L-Malate [extracellular] => 2 H+ [cytosol] + L-Malate [cytosol]
   Genes: peg.3461

73. L-asparate transport via proton symport (3 H)
   L-Aspartate [extracellular] + 3 H+ [extracellular] => L-Aspartate [cytosol] + 3 H+ [cytosol]
   Genes: peg.4049orpeg.4035

74. Malate transport via proton symport (3 H)
   3 H+ [extracellular] + L-Malate [extracellular] => 3 H+ [cytosol] + L-Malate [cytosol]
   Genes: peg.4049orpeg.4035

75. Fumarate transport via proton symport (3 H)
   3 H+ [extracellular] + Fumarate [extracellular] => 3 H+ [cytosol] + Fumarate [cytosol]
   Genes: (peg.4049orpeg.4035)orpeg.622

76. D-galactonate transport via proton symport, reversible
   H+ [extracellular] + D-Galactonate [extracellular] <=> H+ [cytosol] + D-Galactonate [cytosol]
   Genes: peg.3627

77. galacturonate transport in via proton symport, EC 2.A.1.14.-
   H+ [extracellular] + D-Galacturonate [extracellular] <=> H+ [cytosol] + D-Galacturonate [cytosol]
   Genes: peg.3040

78. glucuronate transport in via proton symport, EC 2.A.1.14.-
   H+ [extracellular] + Glucuronate [extracellular] <=> H+ [cytosol] + Glucuronate [cytosol]
   Genes: peg.3040orpeg.3830

79. Octadecanoate transport via proton symport
   H+ [extracellular] + ocdca [extracellular] => H+ [cytosol] + ocdca [cytosol]
   Genes: peg.2317

80. Hexadecanoate transport via proton symport
   H+ [extracellular] + Palmitate [extracellular] => H+ [cytosol] + Palmitate [cytosol]
   Genes: peg.2317

81. Tetradecanoate transport via proton symport
   H+ [extracellular] + Myristic acid [extracellular] => H+ [cytosol] + Myristic acid [cytosol]
   Genes: peg.2317

82. iron (II) transport via ABC system
   H2O [cytosol] + ATP [cytosol] + Fe2+ [extracellular] => ADP [cytosol] + Phosphate [cytosol] + H+ [cytosol] + Fe2+ [cytosol]
   Genes: peg.3344

83. formate transport via diffusion
   Formate [extracellular] <=> Formate [cytosol]
   Genes: peg.889orpeg.2461

84. formate dehydrogenase (quinone-8: 2 protons), EC 1.2.2.1
   Formate [cytosol] + 3 H+ [cytosol] + Ubiquinone-8 [cytosol] => CO2 [cytosol] + 2 H+ [extracellular] + Ubiquinol-8 [cytosol]
   Genes: (((peg.1460andpeg.1462)andpeg.1463)or((peg.3812andpeg.3813)andpeg.3814))orpeg.3989

85. Formate Dehydrogenase (menaquinone-8: 2 protons), EC 1.2.2.1
   Formate [cytosol] + 3 H+ [cytosol] + Menaquinone 8 [cytosol] => CO2 [cytosol] + 2 H+ [extracellular] + Menaquinol 8 [cytosol]
   Genes: ((peg.3812andpeg.3813)andpeg.3814)or((peg.1460andpeg.1462)andpeg.1463)

86. Nitrate reductase (Menaquinol-8)
   2 H+ [cytosol] + Nitrate [cytosol] + Menaquinol 8 [cytosol] => H2O [cytosol] + 2 H+ [extracellular] + Nitrite [cytosol] + Menaquinone 8 [cytosol]
   Genes: ((peg.1213andpeg.1214)andpeg.1215)andpeg.1216

87. Hydrogenase (menaquinone8: 2 protons), EC 1.18.99.1
   2 H+ [cytosol] + H2 [cytosol] + Menaquinone 8 [cytosol] => 2 H+ [extracellular] + Menaquinol 8 [cytosol]
   Genes: (peg.2944andpeg.2947)or((peg.956andpeg.957)andpeg.958)

88. Trimethylamine N-oxide reductase (menaquinol 8)
   H+ [extracellular] + (CH3)3NO [extracellular] + Menaquinol 8 [cytosol] => H2O [extracellular] + (CH3)3N [extracellular] + Menaquinone 8 [cytosol]
   Genes: (peg.984andpeg.983)or(peg.1857andpeg.1856)

89. NADH dehydrogenase (menaquinone-8 & 2 protons), EC 1.6.5.3
   NADH [cytosol] + 3 H+ [cytosol] + Menaquinone 8 [cytosol] => NAD [cytosol] + 2 H+ [extracellular] + Menaquinol 8 [cytosol]
   Genes: (((((((((((peg.2250andpeg.2251)andpeg.2252)andpeg.2253)andpeg.2254)andpeg.2255)andpeg.2256)andpeg.2257)andpeg.2258)andpeg.2259)andpeg.2260)andpeg.2261)andpeg.2262

90. Dimethyl sulfoxide reductase (Menaquinol 8)
   DMSO [extracellular] + Menaquinol 8 [cytosol] => H2O [extracellular] + Methyl sulfide [extracellular] + Menaquinone 8 [cytosol]
   Genes: peg.1857andpeg.1856

91. L-Fucose transport in via proton symport
   H+ [extracellular] + L-Fucose [extracellular] <=> H+ [cytosol] + L-Fucose [cytosol]
   Genes: peg.2757

92. D-galactose transport in via proton symport
   H+ [extracellular] + Galactose [extracellular] => H+ [cytosol] + Galactose [cytosol]
   Genes: peg.2894

93. Galactitol transport via PEP:Pyr PTS
   Phosphoenolpyruvate [cytosol] + Dulcose [extracellular] => Pyruvate [cytosol] + Galactitol 1-phosphate [cytosol]
   Genes: (((peg.2069andpeg.2068)andpeg.2067)andpeg.2383)andpeg.2384

94. L-Glutamine-ABC transport, EC 3.6.3.21, 7.4.2.1
   H2O [cytosol] + ATP [cytosol] + L-Glutamine [extracellular] => ADP [cytosol] + Phosphate [cytosol] + L-Glutamine [cytosol] + H+ [cytosol]
   Genes: (peg.797andpeg.796)andpeg.795

95. Glyceraldehyde facilitated diffusion
   D-Glyceraldehyde [extracellular] <=> D-Glyceraldehyde [cytosol]
   Genes: peg.3846

96. Urea transport via facilitate diffusion
   Urea [extracellular] <=> Urea [cytosol]
   Genes: peg.3846

97. Glycerol-3-phosphate : phosphate antiporter
   Phosphate [cytosol] + Glycerol-3-phosphate [extracellular] => Phosphate [extracellular] + Glycerol-3-phosphate [cytosol]
   Genes: peg.2213

98. L-Aspartate-ABC transport, EC 3.6.3.21
   H2O [cytosol] + ATP [cytosol] + L-Aspartate [extracellular] => ADP [cytosol] + Phosphate [cytosol] + L-Aspartate [cytosol] + H+ [cytosol]
   Genes: ((peg.656andpeg.655)andpeg.654)andpeg.653

99. L-Glutamate-ABC transport, EC 3.6.3.21
   H2O [cytosol] + ATP [cytosol] + L-Glutamate [extracellular] => ADP [cytosol] + Phosphate [cytosol] + L-Glutamate [cytosol] + H+ [cytosol]
   Genes: ((peg.656andpeg.655)andpeg.654)andpeg.653

100. 4-aminobutyrate/glutamate antiport
   L-Glutamate [extracellular] + GABA [cytosol] <=> L-Glutamate [cytosol] + GABA [extracellular]
   Genes: peg.1479

101. GLUt2
   L-Glutamate [extracellular] + H+ [extracellular] <=> L-Glutamate [cytosol] + H+ [cytosol]
   Genes: peg.3987

102. 4-aminobutyrate transport in via proton symport
   H+ [extracellular] + GABA [extracellular] => H+ [cytosol] + GABA [cytosol]
   Genes: peg.2624

103. Aspartate-H+ symport
   L-Aspartate [extracellular] + H+ [extracellular] => L-Aspartate [cytosol] + H+ [cytosol]
   Genes: peg.3987

104. L-Arginine-ABC transport, EC 3.6.3.21, 3.A.1.3.-
   H2O [cytosol] + ATP [cytosol] + L-Arginine [extracellular] => ADP [cytosol] + Phosphate [cytosol] + L-Arginine [cytosol] + H+ [cytosol]
   Genes: (((peg.2284andpeg.2281)andpeg.2280)andpeg.2282)or(((peg.846andpeg.847)andpeg.850)andpeg.848)

105. arginine/ornithine antiporter
   L-Arginine [extracellular] + Ornithine [cytosol] <=> L-Arginine [cytosol] + Ornithine [extracellular]
   Genes: peg.1591

106. L-Ornithine-ABC transport, EC 3.6.3.21
   H2O [cytosol] + ATP [cytosol] + Ornithine [extracellular] => ADP [cytosol] + Phosphate [cytosol] + Ornithine [cytosol] + H+ [cytosol]
   Genes: ((peg.2284andpeg.2281)andpeg.2280)andpeg.2282

107. putrescine/ornithine antiporter
   Ornithine [cytosol] + Putrescine [extracellular] <=> Ornithine [extracellular] + Putrescine [cytosol]
   Genes: peg.682

108. Putrescine transport in via proton symport
   H+ [extracellular] + Putrescine [extracellular] <=> H+ [cytosol] + Putrescine [cytosol]
   Genes: peg.682

109. L-Histidine-ABC transport, EC 3.6.3.21
   H2O [cytosol] + ATP [cytosol] + L-Histidine [extracellular] => ADP [cytosol] + Phosphate [cytosol] + H+ [cytosol] + L-Histidine [cytosol]
   Genes: ((peg.2283andpeg.2281)andpeg.2280)andpeg.2282

110. L-Lysine-ABC transport, EC 3.6.3.21
   H2O [cytosol] + ATP [cytosol] + L-Lysine [extracellular] => ADP [cytosol] + Phosphate [cytosol] + L-Lysine [cytosol] + H+ [cytosol]
   Genes: ((peg.2284andpeg.2281)andpeg.2280)andpeg.2282

111. L-idonate transport via proton symport, reversible, EC 3.6.3.-
   H+ [extracellular] + L-Idonate [extracellular] <=> H+ [cytosol] + L-Idonate [cytosol]
   Genes: peg.4175

112. 2-dehydro-3-deoxy-D-gluconate transport via proton symport, reversible
   H+ [extracellular] + 2-keto-3-deoxygluconate [extracellular] <=> H+ [cytosol] + 2-keto-3-deoxygluconate [cytosol]
   Genes: peg.3830

113. Potassium ABC transporter, EC 3.6.3.10, 3.6.3.12, 7.2.2.d
   H2O [cytosol] + ATP [cytosol] + K+ [extracellular] => ADP [cytosol] + Phosphate [cytosol] + H+ [cytosol] + K+ [cytosol]
   Genes: (peg.687andpeg.688)andpeg.689

114. 2-oxoglutarate transport in via proton symport, EC 2.A.1.6.-
   2-Oxoglutarate [extracellular] + H+ [extracellular] <=> 2-Oxoglutarate [cytosol] + H+ [cytosol]
   Genes: peg.2558

115. Lactose transport via proton symport
   H+ [extracellular] + LACT [extracellular] <=> H+ [cytosol] + LACT [cytosol]
   Genes: peg.340

116. L-Isoleucine-ABC transport, EC 3.6.3.22
   H2O [cytosol] + ATP [cytosol] + L-Isoleucine [extracellular] => ADP [cytosol] + Phosphate [cytosol] + H+ [cytosol] + L-Isoleucine [cytosol]
   Genes: (((peg.3387andpeg.3388)andpeg.3390)andpeg.3393)andpeg.3389

117. L-Threonine-ABC transport, EC 3.6.3.21
   H2O [cytosol] + ATP [cytosol] + L-Threonine [extracellular] => ADP [cytosol] + Phosphate [cytosol] + H+ [cytosol] + L-Threonine [cytosol]
   Genes: (((peg.3387andpeg.3388)andpeg.3390)andpeg.3393)andpeg.3389

118. THRt2
   H+ [extracellular] + L-Threonine [extracellular] <=> H+ [cytosol] + L-Threonine [cytosol]
   Genes: peg.3062

119. L-alanine transport via ABC system, EC 3.6.3.22
   H2O [cytosol] + ATP [cytosol] + L-Alanine [extracellular] => ADP [cytosol] + Phosphate [cytosol] + L-Alanine [cytosol] + H+ [cytosol]
   Genes: (((peg.3387andpeg.3388)andpeg.3390)andpeg.3393)andpeg.3389

120. L-Valine-ABC transport, EC 3.6.3.22
   H2O [cytosol] + ATP [cytosol] + L-Valine [extracellular] => ADP [cytosol] + Phosphate [cytosol] + H+ [cytosol] + L-Valine [cytosol]
   Genes: (((peg.3387andpeg.3388)andpeg.3390)andpeg.3393)andpeg.3389

121. L-Leucine-ABC transport, EC 3.6.3.22
   H2O [cytosol] + ATP [cytosol] + L-Leucine [extracellular] => ADP [cytosol] + Phosphate [cytosol] + H+ [cytosol] + L-Leucine [cytosol]
   Genes: ((((peg.3387andpeg.3388)andpeg.3390)andpeg.3393)andpeg.3389)or((((peg.3387andpeg.3388)andpeg.3390)andpeg.3391)andpeg.3389)

122. D-lactate transport via proton symport
   H+ [extracellular] + D-Lactate [extracellular] <=> H+ [cytosol] + D-Lactate [cytosol]
   Genes: unknown gene

123. Glycolate transport via proton symport
   H+ [extracellular] + Glycolate [extracellular] <=> H+ [cytosol] + Glycolate [cytosol]
   Genes: peg.3539orpeg.2925

124. L-lactate reversible transport via proton symport
   H+ [extracellular] + L-Lactate [extracellular] <=> H+ [cytosol] + L-Lactate [cytosol]
   Genes: unknown gene

125. maltopentaose transport via ABC system
   H2O [cytosol] + ATP [cytosol] + Maltopentaose [extracellular] => ADP [cytosol] + Phosphate [cytosol] + H+ [cytosol] + Maltopentaose [cytosol]
   Genes: (((peg.3945andpeg.3943)andpeg.3942)andpeg.3941)andpeg.3944

126. Maltose-ABC transport, EC 3.6.3.18, 3.6.3.19, 3.A.1.1.-
   H2O [cytosol] + ATP [cytosol] + Maltose [extracellular] => ADP [cytosol] + Phosphate [cytosol] + H+ [cytosol] + Maltose [cytosol]
   Genes: (((peg.3945andpeg.3943)andpeg.3942)andpeg.3941)andpeg.3944

127. maltotetraose transport via ABC system, EC 3.6.3.18, 7.5.2.1
   H2O [cytosol] + ATP [cytosol] + Maltotetraose [extracellular] => ADP [cytosol] + Phosphate [cytosol] + H+ [cytosol] + Maltotetraose [cytosol]
   Genes: (((peg.3945andpeg.3943)andpeg.3942)andpeg.3941)andpeg.3944

128. maltohexaose transport via ABC system
   H2O [cytosol] + ATP [cytosol] + Maltohexaose [extracellular] => ADP [cytosol] + Phosphate [cytosol] + H+ [cytosol] + Maltohexaose [cytosol]
   Genes: (((peg.3945andpeg.3943)andpeg.3942)andpeg.3941)andpeg.3944

129. Maltotriose transport via ABC system, EC 3.6.3.18
   H2O [cytosol] + ATP [cytosol] + Amylotriose [extracellular] => ADP [cytosol] + Phosphate [cytosol] + H+ [cytosol] + Amylotriose [cytosol]
   Genes: (((peg.3945andpeg.3943)andpeg.3942)andpeg.3941)andpeg.3944

130. Fructose transport via PEP:Pyr PTS (f6p generating)
   Phosphoenolpyruvate [cytosol] + D-Fructose [extracellular] => Pyruvate [cytosol] + D-fructose-6-phosphate [cytosol]
   Genes: (((peg.1800andpeg.1801)andpeg.1802)andpeg.2383)andpeg.2384

131. D-mannose transport via PEP:Pyr PTS
   Phosphoenolpyruvate [cytosol] + D-Mannose [extracellular] => Pyruvate [cytosol] + D-mannose-6-phosphate [cytosol]
   Genes: (((peg.1800andpeg.1801)andpeg.1802)andpeg.2383)andpeg.2384

132. D-glucosamine transport via PEP:Pyr PTS
   Phosphoenolpyruvate [cytosol] + GLUM [extracellular] => Pyruvate [cytosol] + D-Glucosamine phosphate [cytosol]
   Genes: (((peg.1800andpeg.1801)andpeg.1802)andpeg.2383)andpeg.2384

133. melibiose transport in via symport
   H+ [extracellular] + Melibiose [extracellular] => H+ [cytosol] + Melibiose [cytosol]
   Genes: peg.4032

134. L-Methionine ABC transport, EC 3.6.3.22
   H2O [cytosol] + ATP [cytosol] + L-Methionine [extracellular] => ADP [cytosol] + Phosphate [cytosol] + L-Methionine [cytosol] + H+ [cytosol]
   Genes: (peg.199andpeg.200)andpeg.198

135. D-Methionine-ABC transport, EC 7.4.2.j
   H2O [cytosol] + ATP [cytosol] + D-Methionine [extracellular] => ADP [cytosol] + Phosphate [cytosol] + H+ [cytosol] + D-Methionine [cytosol]
   Genes: (peg.199andpeg.200)andpeg.198

136. D-Galactose ABC transport
   H2O [cytosol] + ATP [cytosol] + Galactose [extracellular] => ADP [cytosol] + Phosphate [cytosol] + H+ [cytosol] + Galactose [cytosol]
   Genes: (peg.2124andpeg.2125)andpeg.2123

137. Indole transport via proton symport, reversible
   H+ [extracellular] + indol [extracellular] <=> H+ [cytosol] + indol [cytosol]
   Genes: peg.3106

138. N-acetylneuraminate proton symport
   H+ [extracellular] + Neu5Ac [extracellular] => H+ [cytosol] + Neu5Ac [cytosol]
   Genes: peg.3168

139. Guanosine ion-coupled transport
   H+ [extracellular] + Guanosine [extracellular] => H+ [cytosol] + Guanosine [cytosol]
   Genes: peg.2915

140. deoxyguanosine transport in via proton symport
   H+ [extracellular] + Deoxyguanosine [extracellular] => H+ [cytosol] + Deoxyguanosine [cytosol]
   Genes: peg.2915

141. INSt2r
   H+ [extracellular] + Inosine [extracellular] <=> H+ [cytosol] + Inosine [cytosol]
   Genes: (peg.2915) or (peg.2373)

142. deoxyinosine transport in via proton symport
   H+ [extracellular] + Deoxyinosine [extracellular] => H+ [cytosol] + Deoxyinosine [cytosol]
   Genes: peg.2915

143. ADNt2r
   H+ [extracellular] + Adenosine [extracellular] <=> H+ [cytosol] + Adenosine [cytosol]
   Genes: ((peg.2915orpeg.2366)) or (peg.2373)

144. Uridine ion-coupled transport
   H+ [extracellular] + Uridine [extracellular] <=> H+ [cytosol] + Uridine [cytosol]
   Genes: ((peg.2915orpeg.2366)) or (peg.2373)

145. Cytidine ion-coupled transport
   H+ [extracellular] + Cytidine [extracellular] <=> H+ [cytosol] + Cytidine [cytosol]
   Genes: ((peg.2915orpeg.2366)) or (peg.2373)

146. Deoxycytidine ion-coupled transport
   H+ [extracellular] + Deoxycytidine [extracellular] => H+ [cytosol] + Deoxycytidine [cytosol]
   Genes: peg.2915orpeg.2366

147. deoxyuridine transport in via proton symport
   H+ [extracellular] + Deoxyuridine [extracellular] => H+ [cytosol] + Deoxyuridine [cytosol]
   Genes: peg.2915orpeg.2366

148. DADNt2
   H+ [extracellular] + Deoxyadenosine [extracellular] => H+ [cytosol] + Deoxyadenosine [cytosol]
   Genes: peg.2915orpeg.2366

149. Thymidine ion-coupled transport
   H+ [extracellular] + Thymidine [extracellular] <=> H+ [cytosol] + Thymidine [cytosol]
   Genes: ((peg.2915orpeg.2366)) or (peg.2373)

150. PIt6, EC 2.A.20.-.-
   Phosphate [extracellular] + H+ [extracellular] <=> Phosphate [cytosol] + H+ [cytosol]
   Genes: peg.3426orpeg.2937

151. NMN permease
   Nicotinamide ribonucleotide [extracellular] => Nicotinamide ribonucleotide [cytosol]
   Genes: peg.737

152. Putrescine-ABC transport, EC 3.6.3.31
   H2O [cytosol] + ATP [cytosol] + Putrescine [extracellular] => ADP [cytosol] + Phosphate [cytosol] + H+ [cytosol] + Putrescine [cytosol]
   Genes: ((((peg.1111andpeg.1110)andpeg.1109)andpeg.1108)or(((peg.840andpeg.841)andpeg.842)andpeg.843))or(((peg.1426andpeg.1427)andpeg.1428)andpeg.1429)

153. Spermidine-ABC transport, EC 3.6.3.31
   H2O [cytosol] + ATP [cytosol] + Spermidine [extracellular] => ADP [cytosol] + Phosphate [cytosol] + H+ [cytosol] + Spermidine [cytosol]
   Genes: (((peg.1111andpeg.1110)andpeg.1109)andpeg.1108)or(((peg.1426andpeg.1427)andpeg.1428)andpeg.1429)

154. L-proline transport in via proton symport
   H+ [extracellular] + L-Proline [extracellular] <=> H+ [cytosol] + L-Proline [cytosol]
   Genes: peg.4023

155. L-Proline-ABC transport, EC 3.6.3.22
   H2O [cytosol] + ATP [cytosol] + L-Proline [extracellular] => ADP [cytosol] + Phosphate [cytosol] + H+ [cytosol] + L-Proline [cytosol]
   Genes: (peg.2638andpeg.2639)andpeg.2640

156. Orthophosphate-ABC transport, EC 3.6.3.27, 3.A.1.7.-, 7.3.2.1
   H2O [cytosol] + ATP [cytosol] + Phosphate [extracellular] => ADP [cytosol] + 2 Phosphate [cytosol] + H+ [cytosol]
   Genes: ((peg.3663andpeg.3662)andpeg.3664)andpeg.3665

157. N-acetyl-D-mannosamine transport via PTS
   Phosphoenolpyruvate [cytosol] + N-Acetyl-D-mannosamine [extracellular] => Pyruvate [cytosol] + N-Acetylmannosamine 6-phosphate [cytosol]
   Genes: (((peg.1800andpeg.1801)andpeg.1802)andpeg.2383)andpeg.2384

158. mannitol transport via PEP:Pyr PTS
   Phosphoenolpyruvate [cytosol] + D-Mannitol [extracellular] => Pyruvate [cytosol] + D-mannitol-1-phosphate [cytosol]
   Genes: (peg.3534andpeg.2383)andpeg.2384

159. sucrose transport via PEP:Pyr PTS
   Phosphoenolpyruvate [cytosol] + Sucrose [extracellular] => Pyruvate [cytosol] + 6-Phosphosucrose [cytosol]
   Genes: ((peg.2385andpeg.2383)andpeg.2384)andpeg.2397

160. Glucose-phosphotransferase (PTS) system
   D-Glucose [extracellular] + Phosphoenolpyruvate [cytosol] => Pyruvate [cytosol] + D-glucose-6-phosphate [cytosol]
   Genes: ((((peg.2385andpeg.1086)andpeg.2383)andpeg.2384)or(((peg.2385andpeg.1607)andpeg.2383)andpeg.2384))or((((peg.1800andpeg.1801)andpeg.1802)andpeg.2383)andpeg.2384)

161. D-fructose transport via PEP:Pyr PTS
   Phosphoenolpyruvate [cytosol] + D-Fructose [extracellular] => Pyruvate [cytosol] + D-fructose-1-phosphate [cytosol]
   Genes: ((peg.2142andpeg.2144)andpeg.2383)andpeg.2384

162. trehalose transport via PEP:Pyr PTS, EC 2.7.1.69
   Phosphoenolpyruvate [cytosol] + TRHL [extracellular] => Pyruvate [cytosol] + Trehalose 6-phosphate [cytosol]
   Genes: ((peg.2385andpeg.2383)andpeg.2384)andpeg.4150

163. L-rhamnose transport via proton symport
   H+ [extracellular] + L-Rhamnose [extracellular] => H+ [cytosol] + L-Rhamnose [cytosol]
   Genes: peg.3828

164. Thiosulfate-ABC transport, EC 3.6.3.25, 7.3.2.d
   H2O [cytosol] + ATP [cytosol] + H2S2O3 [extracellular] => ADP [cytosol] + Phosphate [cytosol] + H+ [cytosol] + H2S2O3 [cytosol]
   Genes: (((peg.2390andpeg.2392)andpeg.2391)andpeg.3836)or(((peg.2390andpeg.2393)andpeg.2392)andpeg.2391)

165. SERt2, EC 2.A.42.-.-
   L-Serine [extracellular] + H+ [extracellular] <=> L-Serine [cytosol] + H+ [cytosol]
   Genes: peg.2752orpeg.3062

166. Thiamin-ABC transport, EC 7.6.2.p
   H2O [cytosol] + ATP [cytosol] + Thiamin [extracellular] => ADP [cytosol] + Phosphate [cytosol] + H+ [cytosol] + Thiamin [cytosol]
   Genes: (peg.69andpeg.68)andpeg.67

167. D-sorbitol transport via PEP:Pyr PTS
   Phosphoenolpyruvate [cytosol] + Sorbitol [extracellular] => Pyruvate [cytosol] + Sorbitol 6-phosphate [cytosol]
   Genes: (((peg.2383andpeg.2384)andpeg.2657)andpeg.2659)andpeg.2658

168. Taurine-ABC transport, EC 3.6.3.36, 3.A.1.17.-
   H2O [cytosol] + ATP [cytosol] + Taurine [extracellular] => ADP [cytosol] + Phosphate [cytosol] + H+ [cytosol] + Taurine [cytosol]
   Genes: (peg.362andpeg.363)andpeg.364

169. L-tryptophan transport in via proton symport, EC 2.A.3.1.-
   L-Tryptophan [extracellular] + H+ [extracellular] <=> L-Tryptophan [cytosol] + H+ [cytosol]
   Genes: (peg.3646orpeg.112)orpeg.3106

170. potassium irreversible transport via proton symporter, EC 2.A.37.-.-
   H+ [extracellular] + K+ [extracellular] <=> H+ [cytosol] + K+ [cytosol]
   Genes: peg.1353orpeg.3775

171. TYRt6, EC 2.A.3.1.-
   H+ [extracellular] + L-Tyrosine [extracellular] <=> H+ [cytosol] + L-Tyrosine [cytosol]
   Genes: (peg.1890orpeg.574)orpeg.112

172. sn-Glycerol ABC transport, EC 3.6.3.20, 7.6.2.j
   H2O [cytosol] + ATP [cytosol] + Glycerol-3-phosphate [extracellular] => ADP [cytosol] + Phosphate [cytosol] + H+ [cytosol] + Glycerol-3-phosphate [cytosol]
   Genes: ((peg.3385andpeg.3386)andpeg.3383)andpeg.3384

173. Mannose-6-phosphate transport via phosphate antiport
   2 Phosphate [cytosol] + D-mannose-6-phosphate [extracellular] => 2 Phosphate [extracellular] + D-mannose-6-phosphate [cytosol]
   Genes: peg.3603

174. Glucose-6-phosphate transport via phosphate antiport
   2 Phosphate [cytosol] + D-glucose-6-phosphate [extracellular] => 2 Phosphate [extracellular] + D-glucose-6-phosphate [cytosol]
   Genes: peg.3603

175. Fucose 1-phosphate transport via phosphate antiport
   2 Phosphate [cytosol] + L-Fucose 1-phosphate [extracellular] => 2 Phosphate [extracellular] + L-Fucose 1-phosphate [cytosol]
   Genes: peg.3603

176. Xanthosine transport via proton symport
   H+ [extracellular] + Xanthosine [extracellular] <=> H+ [cytosol] + Xanthosine [cytosol]
   Genes: peg.2373

177. D-xylose transport in via proton symport
   H+ [extracellular] + Xylose [extracellular] => H+ [cytosol] + Xylose [cytosol]
   Genes: peg.3940

178. D-Xylose-ABC transport
   H2O [cytosol] + ATP [cytosol] + Xylose [extracellular] => ADP [cytosol] + Phosphate [cytosol] + H+ [cytosol] + Xylose [cytosol]
   Genes: (peg.3500andpeg.3501)andpeg.3502

179. adenine transport in via proton symport
   H+ [extracellular] + Adenine [extracellular] <=> H+ [cytosol] + Adenine [cytosol]
   Genes: peg.3590

180. D-Ribose ABC transport, EC 3.6.3.17
   H2O [cytosol] + ATP [cytosol] + D-Ribose [extracellular] => ADP [cytosol] + Phosphate [cytosol] + H+ [cytosol] + D-Ribose [cytosol]
   Genes: ((((peg.4141andpeg.4137)andpeg.4138)andpeg.4139)andpeg.4140)or(((peg.3687andpeg.3689)andpeg.3688)andpeg.3686)

181. Hydrogenase (Demethylmenaquinone-8: 2 protons), EC 1.18.99.1
   2 H+ [cytosol] + H2 [cytosol] + 2-Demethylmenaquinone 8 [cytosol] => 2 H+ [extracellular] + 2-Demethylmenaquinol 8 [cytosol]
   Genes: ((peg.956andpeg.957)andpeg.958)or(peg.2944andpeg.2947)

182. Trimethylamine N-oxide reductase (demethylmenaquinol 8)
   H+ [extracellular] + (CH3)3NO [extracellular] + 2-Demethylmenaquinol 8 [cytosol] => H2O [extracellular] + (CH3)3N [extracellular] + 2-Demethylmenaquinone 8 [cytosol]
   Genes: (peg.984andpeg.983)or(peg.1857andpeg.1856)

183. NADH dehydrogenase (demethylmenaquinone-8 & 2.8 protons), EC 1.6.5.3
   NADH [cytosol] + 3.8 H+ [cytosol] + 2-Demethylmenaquinone 8 [cytosol] => NAD [cytosol] + 2.8 H+ [extracellular] + 2-Demethylmenaquinol 8 [cytosol]
   Genes: (((((((((((peg.2250andpeg.2251)andpeg.2252)andpeg.2253)andpeg.2254)andpeg.2255)andpeg.2256)andpeg.2257)andpeg.2258)andpeg.2259)andpeg.2260)andpeg.2261)andpeg.2262

184. Dimethyl sulfoxide reductase (Demethylmenaquinol 8)
   DMSO [extracellular] + 2-Demethylmenaquinol 8 [cytosol] => H2O [extracellular] + Methyl sulfide [extracellular] + 2-Demethylmenaquinone 8 [cytosol]
   Genes: peg.1857andpeg.1856

185. Proton sodium antiport
   H+ [cytosol] + Na+_Na [extracellular] <=> H+ [extracellular] + Na+_Na [cytosol]
   Genes: peg.1205

186. sodium proton antiporter (H:NA is 2)
   2 H+ [extracellular] + Na+_Na [cytosol] => 2 H+ [cytosol] + Na+_Na [extracellular]
   Genes: peg.19

187. GLUt4i
   L-Glutamate [extracellular] + Na+_Na [extracellular] => L-Glutamate [cytosol] + Na+_Na [cytosol]
   Genes: peg.3589

188. sodium proton antiporter (H:NA is 1.5)
   3 H+ [extracellular] + 2 Na+_Na [cytosol] => 3 H+ [cytosol] + 2 Na+_Na [extracellular]
   Genes: unknown gene

189. Pantothenate sodium symporter
   PAN [extracellular] + Na+_Na [extracellular] => PAN [cytosol] + Na+_Na [cytosol]
   Genes: peg.3200

190. Na+:proline symport
   L-Proline [extracellular] + Na+_Na [extracellular] => L-Proline [cytosol] + Na+_Na [cytosol]
   Genes: peg.1003

191. L-serine via sodium symport
   L-Serine [extracellular] + Na+_Na [extracellular] => L-Serine [cytosol] + Na+_Na [cytosol]
   Genes: peg.3036

192. L-threonine  via sodium symport
   L-Threonine [extracellular] + Na+_Na [extracellular] => L-Threonine [cytosol] + Na+_Na [cytosol]
   Genes: peg.3036